De Novo Triacylglycerol Biosynthesis TG(10:0/a-21:0/a-17:0) (SMP0158806)

Organism: Bos taurus
Category: Metabolite Pathway / Metabolic
Propagated by homology from SMP0032023

Summary
A triglyceride (TG, triacylglycerol, TAG, or triacylglyceride) is an ester derived from glycerol and three fatty acids. Triglycerides are the main constituents of body fat in humans and other animals, as well as vegetable fat. They are also present in the blood to enable the bidirectional transference of adipose fat and blood glucose from the liver, and are a major component of human skin oils. (Wikipedia) De novo biosynthesis of triglycerides is also known as the phosphatidic acid pathway, and it is mainly associated with the liver and adipose tissue. All membrane-localized enzymes are coloured dark green in the image. First, dihydroxyacetone phosphate (or glycerone phosphate) from glycolysis is used by the cytosolic enzyme glycerol-3-phosphate dehydrogenase [NAD(+)] to synthesize sn-glycerol 3-phosphate. Second, the mitochondrial outer membrane enzyme glycerol-3-phosphate acyltransferase esterifies an acyl-group to the sn-1 position of sn-glycerol 3-phosphate to form 1-acyl-sn-glycerol 3-phosphate (lysophosphatidic acid or LPA). The next three steps are localized to the endoplasmic reticulum membrane. The enzyme 1-acyl-sn-glycerol-3-phosphate acyltransferase converts LPA into phosphatidic acid (1,2-diacyl-sn-glycerol 3-phosphate) by esterifying an acyl-group to the sn-2 position of the glycerol backbone. Next, magnesium-dependent phosphatidate phosphatase catalyzes the conversion of phosphatidic acid into diacylglycerol. Last, the enzyme diacylglycerol O-acyltransferase synthesizes triacylglycerol from diacylglycerol and a fatty acyl-CoA.

Proteins
Glycerol-3-phosphate dehydrogenase [NAD(+)], cytoplasmic (GPD1, Q5EA88)

Metabolites
Anteisoheneicosanoyl-CoA; Anteisoheptadecanoyl-CoA; Coenzyme A; Decanoyl-CoA; DG(10:0/a-21:0/0:0); Dihydroxyacetone phosphate; Glycerol 3-phosphate; Hydrogen Ion; LysoPA(10:0/0:0); NAD; NADH; PA(10:0/a-21:0); Phosphate; TG(10:0/a-21:0/a-17:0); Water

Reactions among these elements
1. Dihydroxyacetone phosphate + NADH => Glycerol 3-phosphate + NAD; catalysed by Glycerol-3-phosphate dehydrogenase [NAD(+)], cytoplasmic (GPD1)
2. Decanoyl-CoA + Glycerol 3-phosphate => Coenzyme A + LysoPA(10:0/0:0); catalysed by Glycerol-3-phosphate acyltransferase (GNPAT), glycerol-3-phosphate acyltransferase
3. LysoPA(10:0/0:0) + Anteisoheneicosanoyl-CoA => Coenzyme A + PA(10:0/a-21:0); catalysed by 1-Acyl-sn-glycerol-3-phosphate acyltransferase (AGPAT1)
4. PA(10:0/a-21:0) + Water => DG(10:0/a-21:0/0:0) + Phosphate; catalysed by Phosphatidate phosphatase
5. DG(10:0/a-21:0/0:0) + Anteisoheptadecanoyl-CoA => TG(10:0/a-21:0/a-17:0) + Coenzyme A; catalysed by Diacylglycerol O-acyltransferase

References
PMID 16305752, PMID 16276094, PMID 11860120, PMID 19393038, PMID 11827942, PMID 12077321